L-arginine degradation IV (arginine decarboxylase/agmatine deiminase pathway) in an organism or community that the file does not name
Subsystem of Model Exported from COBRA Toolbox (duartetorreserick/Genome-scale_metabolic_reconstruction), a genome-scale metabolic model of an organism or community that the file does not name. It holds 3 reactions and 6 genes.
The model file names no subsystems; reactions are grouped by the subsystem or pathway that their identifiers have in BiGG, VMH, KEGG or MetaCyc, so a group may be only a fragment of its pathway.

reaction | equation | compartment | EC | gene rule | PMID
ARGDECARBOX-RXN: L-Arginine carboxy-lyase | H+ + L-arginine => CO2 + agmatine | cytosol | 4.1.1.19 | G_PHVUL.009G002500 or G_PHVUL.011G051400 or G_PHVUL.011G051300 or G_PHVUL.011G051100 | -
AGMATINE-DEIMINASE-RXN: Agmatine iminohydrolase | H2O + agmatine => ammonium + N-carbamoylputrescine | cytosol | 3.5.3.12 | G_PHVUL.003G180900 | -
N-CARBAMOYLPUTRESCINE-AMIDASE-RXN: N-Carbamoylputrescine amidohydrolase | 2 H+ + H2O + N-carbamoylputrescine => CO2 + ammonium + putrescine | cytosol | 3.5.1.53 | G_PHVUL.005G123100 | -